One subsystem of AGORA2 Escherichia coli C844 97, a genome-scale metabolic model of Escherichia coli C844 97, version 2.01: 13 reactions and 11 genes.

1. ATP:Pantothenate 4-Phosphotransferase, EC 2.7.1.33
   ATP + pantetheine <-> ADP + H+ + Pantetheine 4-phosphate  (cytosol)
   Genes: 1126932.3.4123_7.peg

2. Phosphopantetheine Adenylyltransferase (Ec 2.7.7.3)
   ATP + H+ + Pantetheine 4-phosphate -> Dephospho-CoA + Diphosphate  (cytosol)
   Genes: 1126932.3.492_15.peg

3. Dephospho Coenzyme A Kinase, EC 2.7.1.24
   ATP + Dephospho-CoA -> ADP + CoA + H+  (cytosol)
   Genes: 1126932.3.1981_12.peg

4. 2 dehydropantoate formaldehyde lyase 3 methyl 2 oxobutanoate forming
   2-Dehydropantoate <-> 3-methyl-2-oxobutanoate + formaldehyde  (cytosol)
   Genes: ECC84497_RS17715

5. 3-methyl-2-oxobutanoate hydroxymethyltransferase, EC 2.1.2.11
   3-methyl-2-oxobutanoate + H2O + 5,10-Methylenetetrahydrofolate -> 2-Dehydropantoate + 5,6,7,8-Tetrahydrofolate  (cytosol)
   Genes: 1126932.3.1950.peg

6. 2-dehydropantoate 2-reductase, EC 1.1.1.169
   2-Dehydropantoate + H+ + NADPH -> NADP+ + (R)-Pantoate  (cytosol)
   Genes: 1126932.3.3388.peg

7. pantothenate synthase, EC 6.3.2.1
   beta-alanine + ATP + (R)-Pantoate -> AMP + H+ + (R)-Pantothenate + Diphosphate  (cytosol)
   Genes: 1126932.3.1951.peg

8. Pantothenate Kinase, EC 2.7.1.33
   ATP + (R)-Pantothenate -> D-4-Phosphopantothenate + ADP + H+  (cytosol)
   Genes: 1126932.3.4123_7.peg

9. Phosphopantothenate-Cysteine Ligase, EC 6.3.2.-, 6.3.2.5
   D-4-Phosphopantothenate + ATP + L-cysteine -> N-((R)-4-Phosphopantothenoyl)-L-cysteine + AMP + H+ + Diphosphate  (cytosol)
   Genes: ECC84497_RS02540

10. Phosphopantothenoylcysteine Decarboxylase, EC 4.1.1.36
   N-((R)-4-Phosphopantothenoyl)-L-cysteine + H+ -> CO2 + Pantetheine 4-phosphate  (cytosol)
   Genes: 1126932.3.487.peg

11. (R)-4-Phosphopantothenate:L-Cysteine Ligase Ec:6.3.2.5
   D-4-Phosphopantothenate + CTP + L-cysteine -> N-((R)-4-Phosphopantothenoyl)-L-cysteine + CMP + H+ + Diphosphate  (cytosol)
   Genes: 1126932.3.487.peg

12. acyl-carrier protein synthase, EC 2.7.8.7
   apoprotein + CoA -> acyl carrier protein + H+ + adenosine 3,5-bismonophosphate(4-)  (cytosol)
   Genes: ECC84497_RS01545

13. [acyl-carrier-protein] phosphodiesterase, EC 3.1.4.14
   acyl carrier protein + H2O -> apoprotein + H+ + Pantetheine 4-phosphate  (cytosol)
   Genes: ECC84497_RS17460

Subsystem: CoA synthesis